Transport, extracellular in Streptococcus mutans TCI 222
Subsystem of AGORA2 Streptococcus mutans TCI 222, a genome-scale metabolic model of Streptococcus mutans TCI 222, version 2.01. It holds 147 reactions and 95 genes.

reaction | equation | compartment | EC | gene rule | PMID
4-aminobenzoic acid transport via proton symport | 4-Aminobenzoate [extracellular space] + H+ [extracellular space] -> 4-Aminobenzoate [cytosol] + H+ [cytosol] | several | - | - | -
Acetaldehyde Reversible Transport | Acetaldehyde [extracellular space] <-> Acetaldehyde [cytosol] | several | - | - | -
N-acetylglucosamine transport via proton symport irreversible | N-acetyl-D-glucosamine [extracellular space] + H+ [extracellular space] -> N-acetyl-D-glucosamine [cytosol] + H+ [cytosol] | several | - | - | -
N-Acetyl-D-glucosamine transport via PEP:Pyr PTS | N-acetyl-D-glucosamine [extracellular space] + Phosphoenolpyruvate [cytosol] -> N-acetyl-D-glucosamine 6-phosphate(2-) [cytosol] + Pyruvate [cytosol] | several | 2.7.1.69 | unknown genes and KA9_RS0103025 | -
R acetoin diffusion | (R)-Acetoin [extracellular space] <-> (R)-Acetoin [cytosol] | several | - | - | -
acetate transporter | Acetate [extracellular space] <-> Acetate [cytosol] | several | - | - | -
adenine transport in via proton symport | Adenine [extracellular space] + H+ [extracellular space] -> Adenine [cytosol] + H+ [cytosol] | several | - | - | -
L-alanyl-L-aspartate transport via ABC system | L-alanyl-L-aspartate [extracellular space] + ATP [cytosol] + H2O [cytosol] -> ADP [cytosol] + L-alanyl-L-aspartate [cytosol] + H+ [cytosol] + phosphate [cytosol] | several | - | KA9_RS0101085 or KA9_RS0101075 or KA9_RS0101080 or KA9_RS0101065 | -
L-alanyl-L-glutamine transport via ABC system | L-alanyl-L-glutamine [extracellular space] + ATP [cytosol] + H2O [cytosol] -> ADP [cytosol] + L-alanyl-L-glutamine [cytosol] + H+ [cytosol] + phosphate [cytosol] | several | - | KA9_RS0101085 or KA9_RS0101075 or KA9_RS0101080 or KA9_RS0101065 | -
L-alanyl-L-glutamate transport via ABC system | L-alanyl-L-glutamate [extracellular space] + ATP [cytosol] + H2O [cytosol] -> ADP [cytosol] + L-alanyl-L-glutamate [cytosol] + H+ [cytosol] + phosphate [cytosol] | several | - | KA9_RS0101085 or KA9_RS0101075 or KA9_RS0101080 or KA9_RS0101065 | -
L-alanylglycine transport via ABC system | L-alanylglycine [extracellular space] + ATP [cytosol] + H2O [cytosol] -> ADP [cytosol] + L-alanylglycine [cytosol] + H+ [cytosol] + phosphate [cytosol] | several | - | KA9_RS0101085 or KA9_RS0101075 or KA9_RS0101080 or KA9_RS0101065 | -
L-alanyl-L-histidine transport via ABC system | L-alanyl-L-histidine [extracellular space] + ATP [cytosol] + H2O [cytosol] -> ADP [cytosol] + L-alanyl-L-histidine [cytosol] + H+ [cytosol] + phosphate [cytosol] | several | - | KA9_RS0101085 or KA9_RS0101075 or KA9_RS0101080 or KA9_RS0101065 | -
L-alanyl-L-leucine transport via ABC system | L-alanyl-L-leucine [extracellular space] + ATP [cytosol] + H2O [cytosol] -> ADP [cytosol] + L-alanyl-L-leucine [cytosol] + H+ [cytosol] + phosphate [cytosol] | several | - | KA9_RS0101085 or KA9_RS0101075 or KA9_RS0101080 or KA9_RS0101065 | -
L-alanyl-L-threonine transport via ABC system | L-alanyl-L-threonine [extracellular space] + ATP [cytosol] + H2O [cytosol] -> ADP [cytosol] + L-alanyl-L-threonine [cytosol] + H+ [cytosol] + phosphate [cytosol] | several | - | KA9_RS0101085 or KA9_RS0101075 or KA9_RS0101080 or KA9_RS0101065 | -
L-Alanine Reversible Transport via Proton Symport | L-alanine [extracellular space] + H+ [extracellular space] <-> L-alanine [cytosol] + H+ [cytosol] | several | - | - | -
arbutin transport via PEP:Pyr PTS | Arbutin [extracellular space] + Phosphoenolpyruvate [cytosol] -> Arbutin 6-phosphate [cytosol] + Pyruvate [cytosol] | several | - | unknown gene and KA9_RS0104310 and KA9_RS0103025 and KA9_RS0104310 and KA9_RS0104310 | -
L-arabinose transport via ABC system | L-arabinose [extracellular space] + ATP [cytosol] + H2O [cytosol] -> ADP [cytosol] + L-arabinose [cytosol] + H+ [cytosol] + phosphate [cytosol] | several | 3.6.3.17 | (KA9_RS0103895 and KA9_RS0103890 and KA9_RS0103900) or (KA9_RS0103910 or KA9_RS0106920) | -
L-arganine reversible transport via proton symport | L-arginine [extracellular space] + H+ [extracellular space] <-> L-arginine [cytosol] + H+ [cytosol] | several | - | - | -
arsenobetaine transport in via ABC system | Arsenobetaine [extracellular space] + ATP [cytosol] + H2O [cytosol] -> ADP [cytosol] + Arsenobetaine [cytosol] + H+ [cytosol] + phosphate [cytosol] | several | - | KA9_RS0104695 and KA9_RS0104700 and KA9_RS0104695 | -
L-aspartate reversible transport via proton symport | L-aspartate [extracellular space] + H+ [extracellular space] <-> L-aspartate [cytosol] + H+ [cytosol] | several | - | - | -
Biotin transport via ABC system | ATP [cytosol] + Biotin [extracellular space] + H2O [cytosol] -> ADP [cytosol] + Biotin [cytosol] + H+ [cytosol] + phosphate [cytosol] | several | - | KA9_RS0107975 | -
butanesulfonate transport via ABC system | ATP [cytosol] + butanesulfonate [extracellular space] + H2O [cytosol] -> ADP [cytosol] + butanesulfonate [cytosol] + H+ [cytosol] + phosphate [cytosol] | several | - | unknown genes and KA9_RS0102910 | -
Benzamide transport via proton symport | Benzamide [extracellular space] + H+ [extracellular space] <-> Benzamide [cytosol] + H+ [cytosol] | several | - | - | -
beta-glucuronidase reaction product export Benzoate | benzoate [cytosol] -> benzoate [extracellular space] | several | - | - | -
Calcium transport via proton antiport, irreversible | calcium(2+) [extracellular space] + H+ [cytosol] -> calcium(2+) [cytosol] + H+ [extracellular space] | several | - | - | -
cadmium transport out via ABC system | ATP [cytosol] + Cadmium [cytosol] + H2O [cytosol] -> ADP [cytosol] + Cadmium [extracellular space] + H+ [cytosol] + phosphate [cytosol] | several | 3.6.3.3, 3.6.3.46 | KA9_RS0108970 | -
cellobiose transport via PEPPyr PTS | cellobiose [extracellular space] + Phosphoenolpyruvate [cytosol] -> 6-Phospho-beta-D-glucosyl-(1,4)-D-glucose [cytosol] + Pyruvate [cytosol] | several | - | (KA9_RS0107020 and KA9_RS0107030) or KA9_RS0107040 | -
L-cysteinylglycine transport via ABC system | ATP [cytosol] + L-cysteinylglycine [extracellular space] + H2O [cytosol] -> ADP [cytosol] + L-cysteinylglycine [cytosol] + H+ [cytosol] + phosphate [cytosol] | several | - | KA9_RS0101085 or KA9_RS0101075 or KA9_RS0101080 or KA9_RS0101065 | -
choline transport via ABC system | ATP [cytosol] + Choline [extracellular space] + H2O [cytosol] -> ADP [cytosol] + Choline [cytosol] + H+ [cytosol] + phosphate [cytosol] | several | - | KA9_RS0109265 and KA9_RS0109250 and KA9_RS0109255 and KA9_RS0109260 | -
Choline ABC transport | ATP [cytosol] + Choline sulfate [extracellular space] + H2O [cytosol] -> ADP [cytosol] + Choline sulfate [cytosol] + H+ [cytosol] + phosphate [cytosol] | several | - | KA9_RS0109265 and KA9_RS0109250 and KA9_RS0109260 and KA9_RS0109255 | -
citrate transport in via proton symport | Citrate [extracellular space] + H+ [extracellular space] -> Citrate [cytosol] + H+ [cytosol] | several | - | I6L88_RS04290 [WP_002263232.1] | -
CO2 Transporter via Diffusion | CO2 [extracellular space] <-> CO2 [cytosol] | several | - | - | -
cobalt transport in/out via permease (no H+) | Co2+ [cytosol] <-> Co2+ [extracellular space] | several | - | KA9_RS0108105 | -
L-carnitine transport via ABC system | ATP [cytosol] + L-Carnitine [extracellular space] + H2O [cytosol] -> ADP [cytosol] + L-Carnitine [cytosol] + H+ [cytosol] + phosphate [cytosol] | several | - | KA9_RS0109260 and KA9_RS0109255 and KA9_RS0109250 and KA9_RS0109265 | -
Crotono-betaine ABC transport | ATP [cytosol] + crotonobetaine [extracellular space] + H2O [cytosol] -> ADP [cytosol] + crotonobetaine [cytosol] + H+ [cytosol] + phosphate [cytosol] | several | - | KA9_RS0104695 and KA9_RS0104695 and KA9_RS0104700 | -
L-cysteine transport via ABC system | ATP [cytosol] + L-cysteine [extracellular space] + H2O [cytosol] -> ADP [cytosol] + L-cysteine [cytosol] + H+ [cytosol] + phosphate [cytosol] | several | 3.6.3.21 | KA9_RS0108425 or KA9_RS0102015 | -
diacetyl transport out via proton antiport | Diacetyl [cytosol] + H+ [extracellular space] -> Diacetyl [extracellular space] + H+ [cytosol] | several | - | - | -
Gemcitabine (2,2-difluorodeoxycytidine) Purine nucleoside ABC transporter | ATP [cytosol] + Gemcitabine [extracellular space] + H2O [cytosol] -> ADP [cytosol] + Gemcitabine [cytosol] + H+ [cytosol] + phosphate [cytosol] | several | - | 1074162.3.934_25.peg or 1074162.3.935_24.peg or 1074162.3.936_23.peg or 1074162.3.937_22.peg | -
2,2-Difluorodeoxyuridine export | 2,2-Difluorodeoxyuridine [cytosol] -> 2,2-Difluorodeoxyuridine [extracellular space] | several | - | 1074162.3.934_25.peg or 1074162.3.935_24.peg or 1074162.3.936_23.peg or 1074162.3.937_22.peg | -
ethanesulfonate transport via ABC system | ATP [cytosol] + ethanesulfonate [extracellular space] + H2O [cytosol] -> ADP [cytosol] + ethanesulfonate [cytosol] + H+ [cytosol] + phosphate [cytosol] | several | - | KA9_RS0102910 and unknown genes | -
ethanol reversible transport via proton symport | Ethanol [extracellular space] + H+ [extracellular space] <-> Ethanol [cytosol] + H+ [cytosol] | several | - | - | -
iron (II) transport via ABC system | ATP [cytosol] + Fe2+ [extracellular space] + H2O [cytosol] -> ADP [cytosol] + Fe2+ [cytosol] + H+ [cytosol] + phosphate [cytosol] | several | - | WP_002263563.1 or KA9_RS0102535 | -
iron (III) transport via ABC system | ATP [cytosol] + Fe3+ [extracellular space] + H2O [cytosol] -> ADP [cytosol] + Fe3+ [cytosol] + H+ [cytosol] + phosphate [cytosol] | several | 3.6.3.30 | - | -
Ferrichrome transport via ABC module | ATP [cytosol] + Ferrichrome [extracellular space] + H2O [cytosol] -> ADP [cytosol] + Ferrichrome [cytosol] + H+ [cytosol] + phosphate [cytosol] | several | - | KA9_RS0104390 and unknown genes | -
iron (III) dicitrate transport via ABC system | ATP [cytosol] + 2 Citrate [extracellular space] + Fe3+ [extracellular space] + H2O [cytosol] -> ADP [cytosol] + 2 Citrate [cytosol] + Fe3+ [cytosol] + H+ [cytosol] + phosphate [cytosol] | several | - | KA9_RS0104385 | -
Folate transport via ECF transporter | ATP [cytosol] + Folate [extracellular space] + H2O [cytosol] -> ADP [cytosol] + Folate [cytosol] + H+ [cytosol] + phosphate [cytosol] | several | - | - | -
formate transport via diffusion | Formate [extracellular space] <-> Formate [cytosol] | several | - | - | -
D-fructose transport via PEP:Pyr PTS | D-Fructose [extracellular space] + Phosphoenolpyruvate [cytosol] -> D-Fructose 1-phosphate [cytosol] + Pyruvate [cytosol] | several | - | KA9_RS0103850 and KA9_RS0103850 and unknown gene and KA9_RS0103850 and KA9_RS0103025 | -
Transport of D-Fructose via Uniport | D-Fructose [extracellular space] <-> D-Fructose [cytosol] | several | - | - | -
Galactitol transport via PEP:Pyr PTS | galactitol [extracellular space] + Phosphoenolpyruvate [cytosol] -> Galactitol 1-phosphate [cytosol] + Pyruvate [cytosol] | several | - | unknown gene and KA9_RS0103025 and unknown genes | -
D-galactose transport via ABC system | ATP [cytosol] + D-Galactose [extracellular space] + H2O [cytosol] -> ADP [cytosol] + D-Galactose [cytosol] + H+ [cytosol] + phosphate [cytosol] | several | 3.6.3.17 | - | -
D-glucosamine transport via PEP:Pyr PTS | D-Glucosamine [extracellular space] + Phosphoenolpyruvate [cytosol] -> D-Glucosamine 6-phosphate [cytosol] + Pyruvate [cytosol] | several | - | KA9_RS0103025 and unknown gene | -
gbbtn[c] ABC transport | ATP [cytosol] + gamma-butyrobetaine [extracellular space] + H2O [cytosol] -> ADP [cytosol] + gamma-butyrobetaine [cytosol] + H+ [cytosol] + phosphate [cytosol] | several | - | KA9_RS0104695 and KA9_RS0104695 and KA9_RS0104700 | -
D-glucose transport via ABC system | ATP [cytosol] + D-glucose [extracellular space] + H2O [cytosol] -> ADP [cytosol] + D-glucose [cytosol] + H+ [cytosol] + phosphate [cytosol] | several | 3.6.3.17 | (KA9_RS0103900 and KA9_RS0103890 and KA9_RS0103895) or (KA9_RS0106920 or KA9_RS0103910) | -
D-glucose transport via PEP:Pyr PTS | D-glucose [extracellular space] + Phosphoenolpyruvate [cytosol] -> D-Glucose 6-phosphate [cytosol] + Pyruvate [cytosol] | several | - | unknown genes and KA9_RS0103025 and unknown genes or (KA9_RS0108915 and KA9_RS0108915) | -
L-glutamine transport via ABC system | ATP [cytosol] + L-glutamine [extracellular space] + H2O [cytosol] -> ADP [cytosol] + L-glutamine [cytosol] + H+ [cytosol] + phosphate [cytosol] | several | 3.6.3.21 | KA9_RS0103560 and (KA9_RS0104110 or KA9_RS0103560 or KA9_RS0104115) and (KA9_RS0103555 or KA9_RS0102525) | -
L-glutamate transport via proton symport, reversible | L-glutamate [extracellular space] + H+ [extracellular space] <-> L-glutamate [cytosol] + H+ [cytosol] | several | - | - | -
Glycyl-L-asparagine transport via ABC system | ATP [cytosol] + Glycyl-L-asparagine [extracellular space] + H2O [cytosol] -> ADP [cytosol] + Glycyl-L-asparagine [cytosol] + H+ [cytosol] + phosphate [cytosol] | several | - | KA9_RS0101085 or KA9_RS0101075 or KA9_RS0101080 or KA9_RS0101065 | -
Glycyl-L-aspartate transport via ABC system | ATP [cytosol] + Glycyl-L-aspartate [extracellular space] + H2O [cytosol] -> ADP [cytosol] + Glycyl-L-aspartate [cytosol] + H+ [cytosol] + phosphate [cytosol] | several | - | KA9_RS0101085 or KA9_RS0101075 or KA9_RS0101080 or KA9_RS0101065 | -
Glycine betaine transport via ABC system | ATP [cytosol] + glycine betaine [extracellular space] + H2O [cytosol] -> ADP [cytosol] + glycine betaine [cytosol] + H+ [cytosol] + phosphate [cytosol] | several | - | (KA9_RS0104695 and KA9_RS0104695 and KA9_RS0104700) or KA9_RS0104865 or KA9_RS0104860 or KA9_RS0104700 | -
Gly-Cys ABC transporter | ATP [cytosol] + Gly-Cys [extracellular space] + H2O [cytosol] -> ADP [cytosol] + Gly-Cys [cytosol] + H+ [cytosol] + phosphate [cytosol] | several | - | KA9_RS0101085 or KA9_RS0101075 or KA9_RS0101080 or KA9_RS0101065 | -
Glycyl-L-glutamine transport via ABC system | ATP [cytosol] + Glycyl-L-glutamine [extracellular space] + H2O [cytosol] -> ADP [cytosol] + Glycyl-L-glutamine [cytosol] + H+ [cytosol] + phosphate [cytosol] | several | - | KA9_RS0101085 or KA9_RS0101075 or KA9_RS0101080 or KA9_RS0101065 | -
Glycyl-L-glutamate transport via ABC system | ATP [cytosol] + Glycyl-L-glutamate [extracellular space] + H2O [cytosol] -> ADP [cytosol] + Glycyl-L-glutamate [cytosol] + H+ [cytosol] + phosphate [cytosol] | several | - | KA9_RS0101085 or KA9_RS0101075 or KA9_RS0101080 or KA9_RS0101065 | -
Transport of Glycylleucine by the Apical Pept1 Amino Acid Transporters | Glycylleucine [extracellular space] + H+ [extracellular space] -> Glycylleucine [cytosol] + H+ [cytosol] | several | - | KA9_RS0101085 or KA9_RS0101075 or KA9_RS0101080 or KA9_RS0101065 | -
Glycyl-L-methionine transport via ABC system | ATP [cytosol] + Glycyl-L-methionine [extracellular space] + H2O [cytosol] -> ADP [cytosol] + Glycyl-L-methionine [cytosol] + H+ [cytosol] + phosphate [cytosol] | several | - | KA9_RS0101085 or KA9_RS0101075 or KA9_RS0101080 or KA9_RS0101065 | -
Glycyl-L-phenylalanine transport via ABC system | ATP [cytosol] + Glycylphenylalanine [extracellular space] + H2O [cytosol] -> ADP [cytosol] + Glycylphenylalanine [cytosol] + H+ [cytosol] + phosphate [cytosol] | several | - | KA9_RS0101085 or KA9_RS0101075 or KA9_RS0101080 or KA9_RS0101065 | -
Glycyl-L-proline transport via ABC system | ATP [cytosol] + Glycylproline [extracellular space] + H2O [cytosol] -> ADP [cytosol] + Glycylproline [cytosol] + H+ [cytosol] + phosphate [cytosol] | several | - | KA9_RS0101085 or KA9_RS0101075 or KA9_RS0101080 or KA9_RS0101065 | -
Glycyl-L-tyrosine transport via ABC system | ATP [cytosol] + Glycyl-L-tyrosine [extracellular space] + H2O [cytosol] -> ADP [cytosol] + Glycyl-L-tyrosine [cytosol] + H+ [cytosol] + phosphate [cytosol] | several | - | KA9_RS0101085 or KA9_RS0101075 or KA9_RS0101080 or KA9_RS0101065 | -
guanine transport in via proton symport | Guanine [extracellular space] + H+ [extracellular space] -> Guanine [cytosol] + H+ [cytosol] | several | - | - | -
H2O Transport via Diffusion | H2O [extracellular space] <-> H2O [cytosol] | several | - | - | -
Heme transport via ABC system | ATP [cytosol] + H2O [cytosol] + Protoheme [extracellular space] -> ADP [cytosol] + H+ [cytosol] + Protoheme [cytosol] + phosphate [cytosol] | several | 3.6.3.41 | - | -
hexanesulfonate transport via ABC system | ATP [cytosol] + H2O [cytosol] + hexanesulfonate [extracellular space] -> ADP [cytosol] + H+ [cytosol] + hexanesulfonate [cytosol] + phosphate [cytosol] | several | - | unknown genes and KA9_RS0102910 | -
Mercury (Hg+2) ABC transporter | ATP [cytosol] + H2O [cytosol] + Hg2+ [cytosol] -> ADP [cytosol] + H+ [cytosol] + Hg2+ [extracellular space] + phosphate [cytosol] | several | - | KA9_RS0108970 | -
L-histidine reversible transport via proton symport | H+ [extracellular space] + L-histidine [extracellular space] <-> H+ [cytosol] + L-histidine [cytosol] | several | - | - | -
L-isoleucine transport via ABC system | ATP [cytosol] + H2O [cytosol] + L-isoleucine [extracellular space] -> ADP [cytosol] + H+ [cytosol] + L-isoleucine [cytosol] + phosphate [cytosol] | several | - | KA9_RS0107345 or KA9_RS0107355 or KA9_RS0107350 or KA9_RS0107360 | -
Inulin import through ABC transport system | ATP [cytosol] + H2O [cytosol] + Chicory inulin [extracellular space] -> ADP [cytosol] + H+ [cytosol] + Chicory inulin [cytosol] + phosphate [cytosol] | several | - | - | -
isethionate transport via ABC system | ATP [cytosol] + H2O [cytosol] + Isethionic acid [extracellular space] -> ADP [cytosol] + H+ [cytosol] + Isethionic acid [cytosol] + phosphate [cytosol] | several | - | unknown genes and KA9_RS0102910 | -
Lactose transport via PEP:Pyr PTS | Lactose [extracellular space] + Phosphoenolpyruvate [cytosol] -> Lactose 6-phosphate [cytosol] + Pyruvate [cytosol] | several | 2.8.3.1 | KA9_RS0106555 or KA9_RS0106560 or KA9_RS0106555 | -
L-cysteate transport via ABC system | L-cysteate(1-) [extracellular space] + ATP [cytosol] + H2O [cytosol] -> L-cysteate(1-) [cytosol] + ADP [cytosol] + H+ [cytosol] + phosphate [cytosol] | several | - | KA9_RS0102910 and unknown genes | -
L-leucine transport via ABC system | ATP [cytosol] + H2O [cytosol] + L-leucine [extracellular space] -> ADP [cytosol] + H+ [cytosol] + L-leucine [cytosol] + phosphate [cytosol] | several | - | KA9_RS0107345 or KA9_RS0107355 or KA9_RS0107350 or KA9_RS0107360 or KA9_RS0107365 | -
L-lysine reversible transport via proton symport | H+ [extracellular space] + L-lysine [extracellular space] <-> H+ [cytosol] + L-lysine [cytosol] | several | - | - | -
L-Lactate Reversible Transport via Proton Symport | H+ [extracellular space] + L-lactate [extracellular space] <-> H+ [cytosol] + L-lactate [cytosol] | several | - | - | -
maltohexaose transport via ABC system | ATP [cytosol] + H2O [cytosol] + Maltohexaose [extracellular space] -> ADP [cytosol] + H+ [cytosol] + Maltohexaose [cytosol] + phosphate [cytosol] | several | - | KA9_RS0106910 or KA9_RS0106915 or KA9_RS0106905 | -
Maltotriose transport via ABC system | ATP [cytosol] + H2O [cytosol] + maltotriose [extracellular space] -> ADP [cytosol] + H+ [cytosol] + maltotriose [cytosol] + phosphate [cytosol] | several | 3.6.3 | KA9_RS0106915 and KA9_RS0106905 and KA9_RS0106910 and unknown gene | -
maltose transport via ABC system | ATP [cytosol] + H2O [cytosol] + Maltose [extracellular space] -> ADP [cytosol] + H+ [cytosol] + Maltose [cytosol] + phosphate [cytosol] | several | 3.6.3.19 | (KA9_RS0103900 and KA9_RS0103890 and KA9_RS0103895) or (KA9_RS0106920 or KA9_RS0103910) or (KA9_RS0106915 and KA9_RS0106905 and KA9_RS0106910) | -
maltose transport via PEP:Pyr PTS | Maltose [extracellular space] + Phosphoenolpyruvate [cytosol] -> Maltose 6-phosphate [cytosol] + Pyruvate [cytosol] | several | - | KA9_RS0108915 and KA9_RS0103025 and KA9_RS0108915 and unknown gene | -
mannotriose transport via ABC transporter | ATP [cytosol] + H2O [cytosol] + mannotriose (beta-1,4) [extracellular space] -> ADP [cytosol] + H+ [cytosol] + mannotriose (beta-1,4) [cytosol] + phosphate [cytosol] | several | - | - | -
mannose transport via ABC transporter | ATP [cytosol] + H2O [cytosol] + D-Mannose [extracellular space] -> ADP [cytosol] + H+ [cytosol] + D-Mannose [cytosol] + phosphate [cytosol] | several | - | - | -
D-mannose transport via PEP:Pyr PTS | D-Mannose [extracellular space] + Phosphoenolpyruvate [cytosol] -> D-Mannose 6-phosphate [cytosol] + Pyruvate [cytosol] | several | - | KA9_RS0108215 or (KA9_RS0108205 and KA9_RS0108210 and KA9_RS0103025 and (KA9_RS0108205 or KA9_RS0100460) and unknown gene) | -
melibiose transport via ABC system (import) | ATP [cytosol] + H2O [cytosol] + Melibiose [extracellular space] -> ADP [cytosol] + H+ [cytosol] + Melibiose [cytosol] + phosphate [cytosol] | several | - | - | -
L-methionyl-L-alanine transport via ABC system | ATP [cytosol] + H2O [cytosol] + L-methionyl-L-alanine [extracellular space] -> ADP [cytosol] + H+ [cytosol] + L-methionyl-L-alanine [cytosol] + phosphate [cytosol] | several | - | KA9_RS0101085 or KA9_RS0101075 or KA9_RS0101080 or KA9_RS0101065 | -
D-methionine transport via ABC system | ATP [cytosol] + H2O [cytosol] + D-Methionine [extracellular space] -> ADP [cytosol] + H+ [cytosol] + D-Methionine [cytosol] + phosphate [cytosol] | several | - | KA9_RS0108405 and KA9_RS0108420 and unknown gene | -
L-methionine S-oxide transport via ABC system | ATP [cytosol] + H2O [cytosol] + L-Methionine Sulfoxide [extracellular space] -> ADP [cytosol] + H+ [cytosol] + L-Methionine Sulfoxide [cytosol] + phosphate [cytosol] | several | - | KA9_RS0108405 and unknown gene and KA9_RS0108420 | -
L-methionine R-oxide transport via ABC system | ATP [cytosol] + H2O [cytosol] + L-methionine-R-sulfoxide [extracellular space] -> ADP [cytosol] + H+ [cytosol] + L-methionine-R-sulfoxide [cytosol] + phosphate [cytosol] | several | - | KA9_RS0108420 and unknown gene and KA9_RS0108405 | -
L-methionine transport via ABC system | ATP [cytosol] + H2O [cytosol] + L-methionine [extracellular space] -> ADP [cytosol] + H+ [cytosol] + L-methionine [cytosol] + phosphate [cytosol] | several | - | KA9_RS0108405 and KA9_RS0108420 and unknown gene | -
Menaquinone secretion (menaquinone 7) | Menaquinone 7 [extracellular space] -> Menaquinone 7 [cytosol] | several | - | - | -
mannitol transport via PEP:Pyr PTS | D-Mannitol [extracellular space] + Phosphoenolpyruvate [cytosol] -> D-Mannitol 1-phosphate [cytosol] + Pyruvate [cytosol] | several | - | KA9_RS0105245 and KA9_RS0103025 and unknown gene and KA9_RS0105245 and KA9_RS0105235 | -
manganese transport via ABC system | ATP [cytosol] + H2O [cytosol] + Mn2+ [extracellular space] -> ADP [cytosol] + H+ [cytosol] + Mn2+ [cytosol] + phosphate [cytosol] | several | 3.6.3.35 | KA9_RS0100825 and unknown gene and KA9_RS0100830 and KA9_RS0100835 | -
manganese transport in via proton symport | H+ [extracellular space] + Mn2+ [extracellular space] -> H+ [cytosol] + Mn2+ [cytosol] | several | - | KA9_RS0103395 | -
MOPS transport via ABC system | ATP [cytosol] + H2O [cytosol] + 3-(n-Morpholino)Propanesulfonic Acid [extracellular space] -> ADP [cytosol] + H+ [cytosol] + 3-(n-Morpholino)Propanesulfonic Acid [cytosol] + phosphate [cytosol] | several | - | unknown genes and KA9_RS0102910 | -
methanesulfonate transport via ABC system (periplasm) | ATP [cytosol] + H2O [cytosol] + methanesulfonate [extracellular space] -> ADP [cytosol] + H+ [cytosol] + methanesulfonate [cytosol] + phosphate [cytosol] | several | - | unknown genes and KA9_RS0102910 | -
Nicotinamide transport by proton symport reversible | H+ [cytosol] + Nicotinamide [cytosol] <-> H+ [extracellular space] + Nicotinamide [extracellular space] | several | - | - | -
Transport of Ammonium ion | Ammonium [extracellular space] <-> Ammonium [cytosol] | several | 3.2.1.18 | - | -
NMN permease | NMN [extracellular space] -> NMN [cytosol] | several | - | KA9_RS0104165 | -
O2 transport in via diffusion | O2 [extracellular space] -> O2 [cytosol] | several | - | - | -
Lead (Pb+2) ABC transporter | ATP [cytosol] + H2O [cytosol] + Lead [cytosol] -> ADP [cytosol] + H+ [cytosol] + Lead [extracellular space] + phosphate [cytosol] | several | - | KA9_RS0108970 | -
L-phenylalanine reversible transport via proton symport | H+ [extracellular space] + L-phenylalanine [extracellular space] <-> H+ [cytosol] + L-phenylalanine [cytosol] | several | - | - | -
phosphate transport via ABC system | ATP [cytosol] + H2O [cytosol] + phosphate [extracellular space] -> ADP [cytosol] + H+ [cytosol] + 2 phosphate [cytosol] | several | 3.6.3.27 | KA9_RS0105050 and KA9_RS0105045 and (KA9_RS0105030 or KA9_RS0105035) and KA9_RS0105040 | -
Pantothenate transport via ECF transporter | ATP [cytosol] + H2O [cytosol] + (R)-Pantothenate [extracellular space] -> ADP [cytosol] + H+ [cytosol] + phosphate [cytosol] + (R)-Pantothenate [cytosol] | several | - | - | -
Pantothenate reversible transport via proton symport | H+ [extracellular space] + (R)-Pantothenate [extracellular space] <-> H+ [cytosol] + (R)-Pantothenate [cytosol] | several | - | - | -
L-proline transport via ABC system | ATP [cytosol] + H2O [cytosol] + L-proline [extracellular space] -> ADP [cytosol] + H+ [cytosol] + phosphate [cytosol] + L-proline [cytosol] | several | - | KA9_RS0104865 or KA9_RS0104860 | -
Putrescine-ABC transport | ATP [cytosol] + H2O [cytosol] + Putrescine [extracellular space] -> ADP [cytosol] + H+ [cytosol] + phosphate [cytosol] + Putrescine [cytosol] | several | 3.6.3.31 | unknown gene and KA9_RS0104285 and KA9_RS0104295 and KA9_RS0104300 and unknown genes and KA9_RS0104290 | -
Pyridoxamine transport via ECF transporter | ATP [cytosol] + H2O [cytosol] + Pyridoxamine [extracellular space] -> ADP [cytosol] + H+ [cytosol] + phosphate [cytosol] + Pyridoxamine [cytosol] | several | - | - | -
raffinose transport via ABC system (import) | ATP [cytosol] + H2O [cytosol] + Raffinose [extracellular space] -> ADP [cytosol] + H+ [cytosol] + phosphate [cytosol] + Raffinose [cytosol] | several | - | - | -
riboflavin transport in via proton symport reversible | H+ [extracellular space] + Riboflavin [extracellular space] <-> H+ [cytosol] + Riboflavin [cytosol] | several | - | KA9_RS0107515 | -
salicin transport via PEP:Pyr PTS | Phosphoenolpyruvate [cytosol] + Salicin [extracellular space] -> Pyruvate [cytosol] + Salicin 6-phosphate [cytosol] | several | - | KA9_RS0103025 and KA9_RS0104310 and KA9_RS0104310 and unknown gene and KA9_RS0104310 | -
D sorbitol transport via PEPPyr PTS | Phosphoenolpyruvate [cytosol] + D-glucitol [extracellular space] -> Pyruvate [cytosol] + D-Sorbitol 6-phosphate [cytosol] | several | - | unknown gene and KA9_RS0101335 and KA9_RS0101330 and KA9_RS0101325 and KA9_RS0103025 | -
D sorbitol transport in via proton symport | H+ [extracellular space] + D-glucitol [extracellular space] <-> H+ [cytosol] + D-glucitol [cytosol] | several | - | - | -
L-serine reversible transport via proton symport | H+ [extracellular space] + L-serine [extracellular space] <-> H+ [cytosol] + L-serine [cytosol] | several | - | - | -
sulfate transport in via proton symport | H+ [extracellular space] + sulfate [extracellular space] <-> H+ [cytosol] + sulfate [cytosol] | several | - | - | -
spermidine transport via ABC system | ATP [cytosol] + H2O [cytosol] + Spermidine [extracellular space] -> ADP [cytosol] + H+ [cytosol] + phosphate [cytosol] + Spermidine [cytosol] | several | 3.6.3.31 | KA9_RS0104295 and KA9_RS0104285 and KA9_RS0104290 and unknown genes and KA9_RS0104300 and unknown gene | -
stachyose transport via ABC system (import) | ATP [cytosol] + H2O [cytosol] + Stachyose [extracellular space] -> ADP [cytosol] + H+ [cytosol] + phosphate [cytosol] + Stachyose [cytosol] | several | - | - | -
Succinate transport via diffusion | Succinate [cytosol] <-> Succinate [extracellular space] | several | - | - | -
sucrose transport via PEP:Pyr PTS | Phosphoenolpyruvate [cytosol] + Sucrose [extracellular space] -> Pyruvate [cytosol] + Sucrose 6-phosphate [cytosol] | several | 2.7.1.69 | KA9_RS0108050 and KA9_RS0103025 and KA9_RS0108050 and unknown gene | -
sulfoacetate transport via ABC system | ATP [cytosol] + H2O [cytosol] + sulfoacetate [extracellular space] -> ADP [cytosol] + H+ [cytosol] + phosphate [cytosol] + sulfoacetate [cytosol] | several | - | KA9_RS0102910 and unknown genes | -
taurine transport via ABC system | ATP [cytosol] + H2O [cytosol] + Taurine [extracellular space] -> ADP [cytosol] + H+ [cytosol] + phosphate [cytosol] + Taurine [cytosol] | several | 3.6.3.36 | KA9_RS0102910 and unknown genes | -
Thiamine Transport in via Proton Antiport | H+ [cytosol] + Thiamin [extracellular space] <-> H+ [extracellular space] + Thiamin [cytosol] | several | - | - | -
L-threonine reversible transport via proton symport | H+ [extracellular space] + L-threonine [extracellular space] <-> H+ [cytosol] + L-threonine [cytosol] | several | - | - | -
trehalose transport via PEP:Pyr PTS | Phosphoenolpyruvate [cytosol] + Trehalose [extracellular space] -> Pyruvate [cytosol] + alpha,alpha-Trehalose 6-phosphate [cytosol] | several | 2.7.1.69 | unknown gene and KA9_RS0108880 and KA9_RS0108880 and KA9_RS0103025 | -
L-tryptophan reversible transport via proton symport | H+ [extracellular space] + L-tryptophan [extracellular space] <-> H+ [cytosol] + L-tryptophan [cytosol] | several | - | - | -
uracil transport in via proton symport reversible | H+ [extracellular space] + uracil [extracellular space] <-> H+ [cytosol] + uracil [cytosol] | several | - | KA9_RS0103780 | -
L-valine transport via ABC system | ATP [cytosol] + H2O [cytosol] + L-valine [extracellular space] -> ADP [cytosol] + H+ [cytosol] + phosphate [cytosol] + L-valine [cytosol] | several | - | KA9_RS0107345 or KA9_RS0107355 or KA9_RS0107350 or KA9_RS0107360 | -
D-xylitol transport via ABC system | ATP [cytosol] + H2O [cytosol] + xylitol [extracellular space] -> ADP [cytosol] + H+ [cytosol] + phosphate [cytosol] + xylitol [cytosol] | several | - | - | -
zinc transport via ABC system | ATP [cytosol] + H2O [cytosol] + Zinc [extracellular space] -> ADP [cytosol] + H+ [cytosol] + phosphate [cytosol] + Zinc [cytosol] | several | 3.6.3.5 | (KA9_RS0101905 or KA9_RS0108660) and KA9_RS0108655 and unknown gene | -
Major Facilitator(MFS) TCDB:2.A.1.14.6 | Chloride [extracellular space] <-> Chloride [cytosol] | several | - | KA9_RS0105715 or KA9_RS0105720 | -
7-Aminoclonazepam transport, reversible, hypothetical reaction | 7-Aminoclonazepam [extracellular space] <-> 7-Aminoclonazepam [cytosol] | several | - | - | -
7-Amino Nitrozepam transport, reversible, hypothetical reaction | 7-Amino Nitrozepam [extracellular space] <-> 7-Amino Nitrozepam [cytosol] | several | - | - | -
Chloramphenicol transport, reversible, hypothetical reaction | Chloramphenicol [extracellular space] <-> Chloramphenicol [cytosol] | several | - | - | -
Clonazepam transport, reversible, hypothetical reaction | Clonazepam [extracellular space] <-> Clonazepam [cytosol] | several | - | - | -
Nitrosochloramphenicol transport, reversible, hypothetical reaction | Nitrosochloramphenicol [extracellular space] <-> Nitrosochloramphenicol [cytosol] | several | - | - | -
Nitrazepam transport, reversible, hypothetical reaction | Nitrazepam, Benzalin, Neozepam [extracellular space] <-> Nitrazepam, Benzalin, Neozepam [cytosol] | several | - | - | -
Copper transport via ABC system | ATP [cytosol] + Cu2+ [extracellular space] + H2O [cytosol] -> ADP [cytosol] + Cu2+ [cytosol] + H+ [cytosol] + phosphate [cytosol] | several | 3.6.3.4 | KA9_RS0101885 or KA9_RS0108970 or I6L88_RS06910 [WP_002267008.1] | -
Copper export via ATPase | ATP [cytosol] + Cu2+ [cytosol] + H2O [cytosol] -> ADP [cytosol] + Cu2+ [extracellular space] + H+ [cytosol] + phosphate [cytosol] | several | 3.6.3, 3.6.3.4 | I6L88_RS06910 [WP_002267008.1] or KA9_RS0108970 or KA9_RS0101885 | -
potassium transport via uniport reversible (facilitated diffusion) | potassium [extracellular space] <-> potassium [cytosol] | several | - | - | -
potassium proton antiporter irreversible | H+ [extracellular space] + potassium [cytosol] -> H+ [cytosol] + potassium [extracellular space] | several | - | KA9_RS0107545 or (KA9_RS0106880 or KA9_RS0107540 or KA9_RS0106875) | -
magnesium transport via ABC system | ATP [cytosol] + H2O [cytosol] + magnesium [extracellular space] -> ADP [cytosol] + H+ [cytosol] + magnesium [cytosol] + phosphate [cytosol] | several | 3.6.3.2 | - | -
magnesium transport in/out via permease (no H+) | magnesium [cytosol] <-> magnesium [extracellular space] | several | - | I6L88_RS00540 [WP_002262667.1] or KA9_RS0108105 | -

Genes: KA9_RS0103025, KA9_RS0101085, KA9_RS0101075, KA9_RS0101080, KA9_RS0101065, KA9_RS0104310, KA9_RS0103895, KA9_RS0103890, KA9_RS0103900, KA9_RS0103910, KA9_RS0106920, KA9_RS0104695, KA9_RS0104700, KA9_RS0107975, KA9_RS0102910, KA9_RS0108970, KA9_RS0107020, KA9_RS0107030, KA9_RS0107040, KA9_RS0109265, KA9_RS0109250, KA9_RS0109255, KA9_RS0109260, I6L88_RS04290, KA9_RS0108105, KA9_RS0108425, KA9_RS0102015, KA9_RS0101885, I6L88_RS06910, 1074162.3.934_25.peg, 1074162.3.935_24.peg, 1074162.3.936_23.peg, 1074162.3.937_22.peg, WP_002263563.1, KA9_RS0102535, KA9_RS0104390, KA9_RS0104385, KA9_RS0103850, KA9_RS0108915, KA9_RS0103560, KA9_RS0104110, KA9_RS0104115, KA9_RS0103555, KA9_RS0102525, KA9_RS0104865, KA9_RS0104860, KA9_RS0107345, KA9_RS0107355, KA9_RS0107350, KA9_RS0107360, KA9_RS0107545, KA9_RS0106880, KA9_RS0107540, KA9_RS0106875, KA9_RS0106555, KA9_RS0106560, KA9_RS0107365, KA9_RS0106910, KA9_RS0106915, KA9_RS0106905, KA9_RS0108215, KA9_RS0108205, KA9_RS0108210, KA9_RS0100460, KA9_RS0108405, KA9_RS0108420, I6L88_RS00540, KA9_RS0105245, KA9_RS0105235, KA9_RS0100825, KA9_RS0100830, KA9_RS0100835, KA9_RS0103395, KA9_RS0104165, KA9_RS0105050, KA9_RS0105045, KA9_RS0105030, KA9_RS0105035, KA9_RS0105040, KA9_RS0104285, KA9_RS0104295, KA9_RS0104300, KA9_RS0104290, KA9_RS0107515, KA9_RS0101335, KA9_RS0101330, KA9_RS0101325, KA9_RS0108050, KA9_RS0108880, KA9_RS0103780, KA9_RS0101905, KA9_RS0108660, KA9_RS0108655, KA9_RS0105715, KA9_RS0105720